Pathway: Metabolic pathways - Leptotrichia rugosa (part 2 of 3)
KEGG pathway lrug01100
Organism: Leptotrichia rugosa (Prokaryotes > Bacteria > Fusobacteriota > Leptotrichia)
The steps and any description are KEGG's general ones. This genome's genes are matched to them by orthology.
Only part of this genome's gene assignments is listed here.

Methionine biosynthesis, aspartate => homoserine => methionine (module M00017, partly present):
3. L-Aspartate 4-semialdehyde <=> L-Homoserine. Reaction R01773 or R01775.
4. L-Homoserine <=> O-Succinyl-L-homoserine. Succinyl-CoA + L-Homoserine <=> CoA + O-Succinyl-L-homoserine (R01777, EC 2.3.1.46). Catalysed by homoserine O-succinyltransferase/O-acetyltransferase: metA (AB8B22_05680).
5. O-Succinyl-L-homoserine <=> L-Cystathionine. Reaction R03260.
6. From the product of step 3: L-Homoserine <=> O-Phospho-L-homoserine. ATP + L-Homoserine <=> ADP + O-Phospho-L-homoserine (R01771, EC 2.7.1.39). Catalysed by homoserine kinase: thrB (AB8B22_04915).
7. O-Phospho-L-homoserine <=> L-Cystathionine. Reaction R13363.
8. L-Cystathionine <=> L-Homocysteine. L-Cystathionine + H2O <=> L-Homocysteine + Ammonia + Pyruvate (R01286, EC 4.4.1.13). Catalysed by cysteine-S-conjugate beta-lyase: AB8B22_04215.
9. L-Homocysteine <=> L-Methionine. 5-Methyltetrahydrofolate + L-Homocysteine <=> Tetrahydrofolate + L-Methionine (R00946, EC 2.1.1.13). Catalysed by 5-methyltetrahydrofolate--homocysteine methyltransferase: metH (AB8B22_05900). Alternatively: 5-Methyltetrahydropteroyltri-L-glutamate + L-Homocysteine <=> Tetrahydropteroyltri-L-glutamate + L-Methionine (R04405, EC 2.1.1.14). Catalysed by 5-methyltetrahydropteroyltriglutamate--homocysteine methyltransferase: metE (AB8B22_01370).

De novo pyrimidine biosynthesis, glutamine (+ PRPP) => UMP (module M00051, partly present):
1. L-Glutamine <=> Carbamoyl phosphate. 2 ATP + L-Glutamine + HCO3- + H2O <=> 2 ADP + Orthophosphate + L-Glutamate + Carbamoyl phosphate (R00575, EC 6.3.5.5). Catalysed by carbamoyl-phosphate synthase large subunit: carB (AB8B22_08085); carbamoyl-phosphate synthase small subunit: carA (AB8B22_08090).
2. Carbamoyl phosphate <=> N-Carbamoyl-L-aspartate. Carbamoyl phosphate + L-Aspartate <=> Orthophosphate + N-Carbamoyl-L-aspartate (R01397, EC 2.1.3.2). Catalysed by aspartate carbamoyltransferase regulatory subunit: pyrI (AB8B22_04935).
3. N-Carbamoyl-L-aspartate <=> (S)-Dihydroorotate. (S)-Dihydroorotate + H2O <=> N-Carbamoyl-L-aspartate (R01993, EC 3.5.2.3). Catalysed by dihydroorotase: AB8B22_05775.
4. (S)-Dihydroorotate <=> Orotate. (S)-Dihydroorotate + NAD+ <=> Orotate + H+ + NADH (R01869, EC 1.3.1.14). Catalysed by dihydroorotate dehydrogenase (NAD+) catalytic subunit: AB8B22_04945.
5. Orotate + 5-Phospho-alpha-D-ribose 1-diphosphate <=> Orotidine 5'-phosphate. Orotidine 5'-phosphate + Diphosphate <=> Orotate + 5-Phospho-alpha-D-ribose 1-diphosphate (R01870, EC 2.4.2.10). Catalysed by orotate phosphoribosyltransferase: pyrE (AB8B22_05770).
6. Orotidine 5'-phosphate <=> UMP. Orotidine 5'-phosphate <=> UMP + CO2 (R00965, EC 4.1.1.23). Catalysed by orotidine-5'-phosphate decarboxylase: pyrF (AB8B22_04950).

Heme biosynthesis, plants and bacteria, glutamate => heme (module M00121, partly present):
1. L-Glutamate <=> L-Glutamyl-tRNA(Glu). tRNA(Glu) + L-Glutamate + ATP <=> L-Glutamyl-tRNA(Glu) + Diphosphate + AMP (R05578, EC 6.1.1.17). Catalysed by glutamyl-tRNA synthetase: gltX (AB8B22_05280).
2. L-Glutamyl-tRNA(Glu) <=> (S)-4-Amino-5-oxopentanoate. L-Glutamyl-tRNA(Glu) + NADPH + H+ <=> (S)-4-Amino-5-oxopentanoate + tRNA(Glu) + NADP+ (R04109, EC 1.2.1.70). Catalysed by glutamyl-tRNA reductase: hemA (AB8B22_00535).
3. (S)-4-Amino-5-oxopentanoate <=> 5-Aminolevulinate. 5-Aminolevulinate <=> (S)-4-Amino-5-oxopentanoate (R02272, EC 5.4.3.8). Catalysed by glutamate-1-semialdehyde 2,1-aminomutase: hemL (AB8B22_00145).
4. 5-Aminolevulinate <=> Porphobilinogen. 2 5-Aminolevulinate <=> Porphobilinogen + 2 H2O (R00036, EC 4.2.1.24). Catalysed by porphobilinogen synthase: hemB (AB8B22_07915).
5. Porphobilinogen <=> Hydroxymethylbilane. 4 Porphobilinogen + H2O <=> Hydroxymethylbilane + 4 Ammonia (R00084, EC 2.5.1.61). Catalysed by hydroxymethylbilane synthase: hemC (AB8B22_00530).
6. Hydroxymethylbilane <=> Uroporphyrinogen III. Hydroxymethylbilane <=> Uroporphyrinogen III + H2O (R03165, EC 4.2.1.75). Catalysed by uroporphyrinogen III methyltransferase / synthase: cobA.
7. Uroporphyrinogen III <=> Coproporphyrinogen III. Reaction R03197.
8. Coproporphyrinogen III <=> Protoporphyrinogen IX. Reaction R03220 or R06895.
9. Protoporphyrinogen IX <=> Protoporphyrin. Reaction R03222 or R09489 or R12605.
10. Protoporphyrin <=> Heme. Reaction R00310.

Pimeloyl-ACP biosynthesis, BioC-BioH pathway, malonyl-ACP => pimeloyl-ACP (module M00572, partly present):
1. Malonyl-[acyl-carrier protein] <=> Malonyl-[acp] methyl ester. Reaction R09543.
2. Malonyl-[acp] methyl ester <=> 3-Ketoglutaryl-[acp] methyl ester. Malonyl-[acp] methyl ester + Malonyl-[acyl-carrier protein] <=> 3-Ketoglutaryl-[acp] methyl ester + CO2 + Acyl-carrier protein (R10115, EC 2.3.1.179). Catalysed by 3-oxoacyl-[acyl-carrier-protein] synthase II: fabF.
3. 3-Ketoglutaryl-[acp] methyl ester <=> 3-Hydroxyglutaryl-[acp] methyl ester. 3-Ketoglutaryl-[acp] methyl ester + NADPH + H+ <=> 3-Hydroxyglutaryl-[acp] methyl ester + NADP+ (R10116, EC 1.1.1.100). Catalysed by 3-oxoacyl-[acyl-carrier protein] reductase: fabG.
4. 3-Hydroxyglutaryl-[acp] methyl ester <=> Enoylglutaryl-[acp] methyl ester. 3-Hydroxyglutaryl-[acp] methyl ester <=> Enoylglutaryl-[acp] methyl ester + H2O (R10117, EC 4.2.1.59). Catalysed by 3-hydroxyacyl-[acyl-carrier-protein] dehydratase: fabZ.
5. Enoylglutaryl-[acp] methyl ester <=> Glutaryl-[acp] methyl ester. Reaction R10118.
6. Glutaryl-[acp] methyl ester <=> 3-Ketopimeloyl-[acp] methyl ester. Glutaryl-[acp] methyl ester + Malonyl-[acyl-carrier protein] <=> 3-Ketopimeloyl-[acp] methyl ester + CO2 + Acyl-carrier protein (R10119, EC 2.3.1.179). Catalysed by 3-oxoacyl-[acyl-carrier-protein] synthase II: fabF.
7. 3-Ketopimeloyl-[acp] methyl ester <=> 3-Hydroxypimeloyl-[acp] methyl ester. 3-Ketopimeloyl-[acp] methyl ester + NADPH + H+ <=> 3-Hydroxypimeloyl-[acp] methyl ester + NADP+ (R10120, EC 1.1.1.100). Catalysed by 3-oxoacyl-[acyl-carrier protein] reductase: fabG.
8. 3-Hydroxypimeloyl-[acp] methyl ester <=> Enoylpimeloyl-[acp] methyl ester. 3-Hydroxypimeloyl-[acp] methyl ester <=> Enoylpimeloyl-[acp] methyl ester + H2O (R10121, EC 4.2.1.59). Catalysed by 3-hydroxyacyl-[acyl-carrier-protein] dehydratase: fabZ.
9. Enoylpimeloyl-[acp] methyl ester <=> Pimeloyl-[acyl-carrier protein] methyl ester. Reaction R10122.
10. Pimeloyl-[acyl-carrier protein] methyl ester <=> Pimeloyl-[acyl-carrier protein]. Reaction R09725.

KDO2-lipid A biosynthesis, Raetz pathway, LpxL-LpxM type (module M00060, partly present):
1. UDP-N-acetyl-alpha-D-glucosamine <=> UDP-3-O-(3-hydroxytetradecanoyl)-N-acetylglucosamine. (3R)-3-Hydroxytetradecanoyl-[acyl-carrier protein] + UDP-N-acetyl-alpha-D-glucosamine <=> Acyl-carrier protein + UDP-3-O-(3-hydroxytetradecanoyl)-N-acetylglucosamine (R04567, EC 2.3.1.129). Catalysed by UDP-N-acetylglucosamine acyltransferase: lpxA (AB8B22_05720).
2. UDP-3-O-(3-hydroxytetradecanoyl)-N-acetylglucosamine <=> UDP-3-O-(3-hydroxytetradecanoyl)-D-glucosamine. UDP-3-O-(3-hydroxytetradecanoyl)-N-acetylglucosamine + H2O <=> UDP-3-O-(3-hydroxytetradecanoyl)-D-glucosamine + Acetate (R04587, EC 3.5.1.108). Catalysed by UDP-3-O-[3-hydroxymyristoyl] N-acetylglucosamine deacetylase: lpxC (AB8B22_05730).
3. UDP-3-O-(3-hydroxytetradecanoyl)-D-glucosamine <=> UDP-2,3-bis(3-hydroxytetradecanoyl)glucosamine. UDP-3-O-(3-hydroxytetradecanoyl)-D-glucosamine + (3R)-3-Hydroxytetradecanoyl-[acyl-carrier protein] <=> UDP-2,3-bis(3-hydroxytetradecanoyl)glucosamine + Acyl-carrier protein (R04550, EC 2.3.1.191). Catalysed by UDP-3-O-[3-hydroxymyristoyl] glucosamine N-acyltransferase: lpxD (AB8B22_01985).
4. UDP-2,3-bis(3-hydroxytetradecanoyl)glucosamine <=> Lipid X. Reaction R04549.
5. UDP-2,3-bis(3-hydroxytetradecanoyl)glucosamine + Lipid X <=> Lipid A disaccharide. UDP-2,3-bis(3-hydroxytetradecanoyl)glucosamine + Lipid X <=> UDP + Lipid A disaccharide (R04606, EC 2.4.1.182). Catalysed by lipid-A-disaccharide synthase: lpxB (AB8B22_05710).
6. Lipid A disaccharide <=> 2,3,2'3'-Tetrakis(3-hydroxytetradecanoyl)-D-glucosaminyl-1,6-beta-D-glucosamine 1,4'-bisphosphate. ATP + Lipid A disaccharide <=> ADP + 2,3,2'3'-Tetrakis(3-hydroxytetradecanoyl)-D-glucosaminyl-1,6-beta-D-glucosamine 1,4'-bisphosphate (R04657, EC 2.7.1.130). Catalysed by tetraacyldisaccharide 4'-kinase: lpxK (AB8B22_09140).
7. 2,3,2'3'-Tetrakis(3-hydroxytetradecanoyl)-D-glucosaminyl-1,6-beta-D-glucosamine 1,4'-bisphosphate <=> 3-Deoxy-D-manno-octulosonyl-lipid IV(A). Reaction R04658.
8. 3-Deoxy-D-manno-octulosonyl-lipid IV(A) <=> KDO2-lipid IVA. Reaction R05074.
9. KDO2-lipid IVA <=> Lauroyl-KDO2-lipid IV(A). Reaction R05146.
10. Lauroyl-KDO2-lipid IV(A) <=> KDO2-lipid A. Reaction R05075.

Shikimate pathway, phosphoenolpyruvate + erythrose-4P => chorismate (module M00022, partly present):
1. Phosphoenolpyruvate + D-Erythrose 4-phosphate <=> 2-Dehydro-3-deoxy-D-arabino-heptonate 7-phosphate. Phosphoenolpyruvate + D-Erythrose 4-phosphate + H2O <=> 2-Dehydro-3-deoxy-D-arabino-heptonate 7-phosphate + Orthophosphate (R01826, EC 2.5.1.54). Catalysed by 3-deoxy-7-phosphoheptulonate synthase: aroF (AB8B22_09690), aroF (AB8B22_09695).
2. 2-Dehydro-3-deoxy-D-arabino-heptonate 7-phosphate <=> 3-Dehydroquinate. 2-Dehydro-3-deoxy-D-arabino-heptonate 7-phosphate <=> 3-Dehydroquinate + Orthophosphate (R03083, EC 4.2.3.4). Catalysed by 3-dehydroquinate synthase: aroB (AB8B22_09675).
3. 3-Dehydroquinate <=> 3-Dehydroshikimate. Reaction R03084.
4. 3-Dehydroshikimate <=> Shikimate. Reaction R02413.
5. Shikimate <=> Shikimate 3-phosphate. Reaction R02412.
6. Shikimate 3-phosphate <=> 5-O-(1-Carboxyvinyl)-3-phosphoshikimate. Phosphoenolpyruvate + Shikimate 3-phosphate <=> Orthophosphate + 5-O-(1-Carboxyvinyl)-3-phosphoshikimate (R03460, EC 2.5.1.19). Catalysed by 3-phosphoshikimate 1-carboxyvinyltransferase: aroA (AB8B22_09650).
7. 5-O-(1-Carboxyvinyl)-3-phosphoshikimate <=> Chorismate. 5-O-(1-Carboxyvinyl)-3-phosphoshikimate <=> Chorismate + Orthophosphate (R01714, EC 4.2.3.5). Catalysed by chorismate synthase: aroC (AB8B22_09640).

NAD biosynthesis, aspartate => quinolinate => NAD (module M00115, partly present):
1. L-Aspartate <=> Iminoaspartate. Reaction R00481 or R07410 or R07407.
2. Iminoaspartate <=> Quinolinate. Quinolinate + 2 H2O + Orthophosphate <=> Iminoaspartate + Glycerone phosphate (R04292, EC 2.5.1.72). Catalysed by quinolinate synthase: nadA (AB8B22_00720).
3. Quinolinate <=> Nicotinate D-ribonucleotide. Nicotinate D-ribonucleotide + Diphosphate + CO2 <=> Quinolinate + 5-Phospho-alpha-D-ribose 1-diphosphate (R03348, EC 2.4.2.19). Catalysed by nicotinate-nucleotide pyrophosphorylase (carboxylating): nadC (AB8B22_00730).
4. Nicotinate D-ribonucleotide <=> Deamino-NAD+. ATP + Nicotinate D-ribonucleotide <=> Diphosphate + Deamino-NAD+ (R03005, EC 2.7.7.1). Catalysed by nicotinamide-nucleotide adenylyltransferase: AB8B22_10165; HTH-type transcriptional regulator, transcriptional repressor of NAD biosynthesis genes: nadR (AB8B22_03220), nadR (AB8B22_03245).
5. Deamino-NAD+ <=> NAD+. ATP + Deamino-NAD+ + Ammonia <=> AMP + Diphosphate + NAD+ (R00189, EC 6.3.1.5). Catalysed by NAD+ synthase: nadE (AB8B22_10155).

Polyamine biosynthesis, arginine => agmatine => putrescine => spermidine (module M00133, partly present):
1. L-Arginine <=> Agmatine. Reaction R00566.
2. Agmatine <=> Putrescine. Agmatine + H2O <=> Putrescine + Urea (R01157, EC 3.5.3.11). Catalysed by agmatinase: speB (AB8B22_03325).
3. New starting compound: S-Adenosyl-L-methionine <=> S-Adenosylmethioninamine. S-Adenosyl-L-methionine + H+ <=> S-Adenosylmethioninamine + CO2 (R00178, EC 4.1.1.50). Catalysed by S-adenosylmethionine decarboxylase: speD (AB8B22_03355).
4. S-Adenosylmethioninamine + Putrescine <=> Spermidine. S-Adenosylmethioninamine + Putrescine <=> 5'-Methylthioadenosine + Spermidine (R01920, EC 2.5.1.16). Catalysed by spermidine synthase: speE (AB8B22_03370).

ADP-LDmanHep biosynthesis, sedoheptulose-7P => ADP-LDmanHep (module M00064, partly present):
1. Sedoheptulose 7-phosphate <=> D-glycero-beta-D-manno-Heptose 7-phosphate (R05645, EC 5.3.1.28). Catalysed by D-sedoheptulose 7-phosphate isomerase: gmhA (AB8B22_06760).
2. D-glycero-beta-D-manno-Heptose 7-phosphate <=> D-glycero-beta-D-manno-Heptose 1,7-bisphosphate. ATP + D-glycero-beta-D-manno-Heptose 7-phosphate <=> ADP + D-glycero-beta-D-manno-Heptose 1,7-bisphosphate (R05646, EC 2.7.1.167). Catalysed by D-glycero-beta-D-manno-heptose-7-phosphate kinase: rfaE1 (AB8B22_02600).
3. D-glycero-beta-D-manno-Heptose 1,7-bisphosphate <=> D-glycero-beta-D-manno-Heptose 1-phosphate. Reaction R05647.
4. D-glycero-beta-D-manno-Heptose 1-phosphate <=> ADP-D-glycero-beta-D-manno-heptose. ATP + D-glycero-beta-D-manno-Heptose 1-phosphate <=> Diphosphate + ADP-D-glycero-beta-D-manno-heptose (R05644, EC 2.7.7.70). Catalysed by D-glycero-beta-D-manno-heptose 1-phosphate adenylyltransferase: rfaE2 (AB8B22_09870).
5. ADP-D-glycero-beta-D-manno-heptose <=> ADP-L-glycero-beta-D-manno-heptose. Reaction R05176.

dTDP-L-Rha biosynthesis, Glc-1P => dTDP-L-Rha (module M00793, partly present):
1. D-Glucose 1-phosphate <=> dTDP-glucose. dTTP + D-Glucose 1-phosphate <=> Diphosphate + dTDP-glucose (R02328, EC 2.7.7.24). Catalysed by glucose-1-phosphate thymidylyltransferase: rfbA (AB8B22_00160).
2. dTDP-glucose <=> dTDP-4-oxo-6-deoxy-D-glucose. Reaction R06513.
3. dTDP-4-oxo-6-deoxy-D-glucose <=> dTDP-4-dehydro-beta-L-rhamnose (R06514, EC 5.1.3.13). Catalysed by dTDP-4-dehydrorhamnose 3,5-epimerase: rfbC (AB8B22_09990).
4. dTDP-4-dehydro-beta-L-rhamnose <=> dTDP-L-rhamnose. dTDP-L-rhamnose + NADP+ <=> dTDP-4-dehydro-beta-L-rhamnose + NADPH + H+ (R02777, EC 1.1.1.133). Catalysed by dTDP-4-dehydrorhamnose reductase: rfbD (AB8B22_00290).

Ornithine-ammonia cycle (module M00978, partly present):
1. Ammonia <=> L-Glutamine. Reaction R00253.
2. L-Glutamine <=> Carbamoyl phosphate. Reaction R00575 (carB, carA), as in step 1 of module M00051.
3. Carbamoyl phosphate <=> L-Citrulline. Carbamoyl phosphate + L-Ornithine <=> Orthophosphate + L-Citrulline (R01398, EC 2.1.3.3). Catalysed by ornithine carbamoyltransferase: argF (AB8B22_06730).
4. L-Citrulline <=> N-(L-Arginino)succinate. Reaction R01954.
5. N-(L-Arginino)succinate <=> L-Arginine. N-(L-Arginino)succinate <=> Fumarate + L-Arginine (R01086, EC 4.3.2.1). Catalysed by argininosuccinate lyase: argH (AB8B22_05740).
6. L-Arginine <=> CO2 + Ammonia. Reaction R13308.

Methionine degradation (module M00035, partly present):
1. L-Methionine <=> S-Adenosyl-L-methionine. Orthophosphate + Diphosphate + S-Adenosyl-L-methionine <=> ATP + L-Methionine + H2O (R00177, EC 2.5.1.6). Catalysed by S-adenosylmethionine synthetase: metK (AB8B22_04995).
2. S-Adenosyl-L-methionine <=> S-Adenosyl-L-homocysteine. S-Adenosyl-L-methionine + DNA cytosine <=> S-Adenosyl-L-homocysteine + 5-Methylcytosine in DNA (R04858, EC 2.1.1.37). Catalysed by DNA (cytosine-5)-methyltransferase 1: AB8B22_03650.
3. S-Adenosyl-L-homocysteine <=> L-Homocysteine. Reaction R00192.
4. L-Serine + L-Homocysteine <=> L-Cystathionine. Reaction R01290.

Adenine ribonucleotide biosynthesis, IMP => ADP,ATP (module M00049, partly present):
1. IMP <=> N6-(1,2-Dicarboxyethyl)-AMP. Reaction R01135.
2. N6-(1,2-Dicarboxyethyl)-AMP <=> AMP. N6-(1,2-Dicarboxyethyl)-AMP <=> Fumarate + AMP (R01083, EC 4.3.2.2). Catalysed by adenylosuccinate lyase: purB.
3. AMP <=> ADP. ATP + AMP <=> 2 ADP (R00127, EC 2.7.4.3). Catalysed by adenylate kinase: AB8B22_00570.
4. ADP <=> ATP. Reaction R00331.

Guanine ribonucleotide biosynthesis, IMP => GDP,GTP (module M00050, partly present):
1. IMP <=> Xanthosine 5'-phosphate. IMP + NAD+ + H2O <=> Xanthosine 5'-phosphate + NADH + H+ (R01130, EC 1.1.1.205). Catalysed by IMP dehydrogenase: guaB (AB8B22_07405).
2. Xanthosine 5'-phosphate <=> GMP. Reaction R01230 or R01231.
3. GMP <=> GDP. ATP + GMP <=> ADP + GDP (R00332, EC 2.7.4.8). Catalysed by guanylate kinase: gmk (AB8B22_03145).
4. GDP <=> GTP. Reaction R00330.

C4-dicarboxylic acid cycle, phosphoenolpyruvate carboxykinase type (module M00170, partly present):
1. Phosphoenolpyruvate <=> Oxaloacetate. Orthophosphate + Oxaloacetate <=> H2O + Phosphoenolpyruvate + CO2 (R00345, EC 4.1.1.31). Catalysed by phosphoenolpyruvate carboxylase: ppc (AB8B22_07765).
2. Oxaloacetate <=> L-Aspartate. Reaction R00355.
3. L-Aspartate <=> Oxaloacetate. Reaction R00355.
4. Oxaloacetate <=> Phosphoenolpyruvate. ATP + Oxaloacetate <=> ADP + Phosphoenolpyruvate + CO2 (R00341, EC 4.1.1.49). Catalysed by phosphoenolpyruvate carboxykinase (ATP): pckA (AB8B22_05425).

Guanine ribonucleotide degradation, GMP => Urate (module M00959, partly present):
1. GMP <=> Guanosine. GMP + H2O <=> Guanosine + Orthophosphate (R01227, EC 3.1.3.5). Catalysed by 5'-nucleotidase / UDP-sugar diphosphatase: nadN (AB8B22_00310).
2. Guanosine <=> Guanine. Guanosine + Orthophosphate <=> Guanine + alpha-D-Ribose 1-phosphate (R02147, EC 2.4.2.1). Catalysed by purine-nucleoside phosphorylase: deoD (AB8B22_06600).
3. Guanine <=> Xanthine. Reaction R01676.
4. Xanthine <=> Urate. Reaction R02103 or R02107.

Further reactions:
Acetyl-CoA <=> Malonyl-CoA. ATP + Acetyl-CoA + HCO3- <=> ADP + Orthophosphate + Malonyl-CoA (R00742, EC 6.4.1.2). Catalysed by acetyl-CoA carboxylase, biotin carboxylase subunit: accC (AB8B22_03200); acetyl-CoA carboxylase carboxyl transferase subunit beta: accD (AB8B22_03585).
3-Oxopropanoate <=> 3-Hydroxypropanoate. 3-Hydroxypropanoate + NADP+ <=> 3-Oxopropanoate + NADPH + H+ (R09289, EC 1.1.1.-). Catalysed by 3-hydroxy acid dehydrogenase / malonic semialdehyde reductase: AB8B22_05335.
Malonyl-CoA + Acyl-carrier protein <=> Malonyl-[acyl-carrier protein]. Malonyl-CoA + Acyl-carrier protein <=> CoA + Malonyl-[acyl-carrier protein] (R01626, EC 2.3.1.39). Catalysed by [acyl-carrier-protein] S-malonyltransferase: fabD (AB8B22_03815).
Acetaldehyde <=> Acetyl-CoA. Acetaldehyde + CoA + NAD+ <=> Acetyl-CoA + NADH + H+ (R00228, EC 1.2.1.10). Catalysed by acetaldehyde dehydrogenase / alcohol dehydrogenase: adhE (AB8B22_00095).
Acetyl-CoA <=> Pyruvate. 2 Reduced ferredoxin + Acetyl-CoA + CO2 + 2 H+ <=> 2 Oxidized ferredoxin + Pyruvate + CoA (R01196, EC 1.2.7.1). Catalysed by pyruvate-ferredoxin/flavodoxin oxidoreductase: nifJ (AB8B22_07835).
Acetyl-CoA <=> Pyruvate. Pyruvate + CoA + Oxidized flavodoxin <=> Acetyl-CoA + CO2 + Reduced flavodoxin (R10866, EC 1.2.8.1). Catalysed by pyruvate-ferredoxin/flavodoxin oxidoreductase: nifJ.
2-Oxoglutarate <=> L-Glutamate. L-Glutamate + NADP+ + H2O <=> 2-Oxoglutarate + Ammonia + NADPH + H+ (R00248, EC 1.4.1.13). Catalysed by glutamate synthase (NADPH) large chain: gltB (AB8B22_03600).
D-Ribose 5-phosphate <=> D-Ribulose 5-phosphate (R01056, EC 5.3.1.6). Catalysed by ribose 5-phosphate isomerase B: rpiB (AB8B22_05085).
D-Xylulose 5-phosphate <=> D-Ribulose 5-phosphate. D-Ribulose 5-phosphate <=> D-Xylulose 5-phosphate (R01529, EC 5.1.3.1). Catalysed by ribulose-phosphate 3-epimerase: rpe (AB8B22_09000).
(R)-Mevalonate <=> (R)-5-Phosphomevalonate. ATP + (R)-Mevalonate <=> ADP + (R)-5-Phosphomevalonate (R02245, EC 2.7.1.36). Catalysed by mevalonate kinase: mvk (AB8B22_00660).
Isopentenyl diphosphate <=> Dimethylallyl diphosphate (R01123, EC 5.3.3.2). Catalysed by isopentenyl-diphosphate Delta-isomerase: fni (AB8B22_07490).
Precorrin 2 <=> Precorrin 3A. S-Adenosyl-L-methionine + Precorrin 2 <=> S-Adenosyl-L-homocysteine + Precorrin 3A + H+ (R03948, EC 2.1.1.130). Catalysed by precorrin-2/cobalt-factor-2 C20-methyltransferase: cobI.
Precorrin 3B <=> Precorrin 4. S-Adenosyl-L-methionine + Precorrin 3B <=> S-Adenosyl-L-homocysteine + Precorrin 4 (R05180, EC 2.1.1.131). Catalysed by precorrin-3B C17-methyltransferase / cobalt-factor III methyltransferase: cobJ.
Precorrin 4 <=> Precorrin 5. S-Adenosyl-L-methionine + Precorrin 4 <=> S-Adenosyl-L-homocysteine + Precorrin 5 (R05181, EC 2.1.1.133). Catalysed by precorrin-4/cobalt-precorrin-4 C11-methyltransferase: cobM.
Hydrogenobyrinate <=> Hydrogenobyrinate a,c diamide. Hydrogenobyrinate + 2 L-Glutamine + 2 ATP + 2 H2O <=> Hydrogenobyrinate a,c diamide + 2 Orthophosphate + 2 L-Glutamate + 2 ADP (R05224, EC 6.3.5.9). Catalysed by cobyrinic acid a,c-diamide synthase: AB8B22_08875.
Glycine <=> L-Serine. 5,10-Methylenetetrahydrofolate + Glycine + H2O <=> Tetrahydrofolate + L-Serine (R00945, EC 2.1.2.1). Catalysed by glycine hydroxymethyltransferase: glyA (AB8B22_03910).
Uridine <=> alpha-D-Ribose 1-phosphate. Uridine + Orthophosphate <=> Uracil + alpha-D-Ribose 1-phosphate (R01876, EC 2.4.2.2). Catalysed by pyrimidine-nucleoside phosphorylase: AB8B22_03800.
2,5-Diamino-6-(5-phospho-D-ribosylamino)pyrimidin-4(3H)-one <=> 5-Amino-6-(5'-phosphoribosylamino)uracil. 2,5-Diamino-6-(5-phospho-D-ribosylamino)pyrimidin-4(3H)-one + H2O <=> 5-Amino-6-(5'-phosphoribosylamino)uracil + Ammonia (R03459, EC 3.5.4.26). Catalysed by diaminohydroxyphosphoribosylaminopyrimidine deaminase / 5-amino-6-(5-phosphoribosylamino)uracil reductase: ribD (AB8B22_04015).
5-Amino-6-(5'-phosphoribosylamino)uracil <=> 5-Amino-6-(5'-phospho-D-ribitylamino)uracil. 5-Amino-6-(5'-phospho-D-ribitylamino)uracil + NADP+ <=> 5-Amino-6-(5'-phosphoribosylamino)uracil + NADPH + H+ (R03458, EC 1.1.1.193). Catalysed by diaminohydroxyphosphoribosylaminopyrimidine deaminase / 5-amino-6-(5-phosphoribosylamino)uracil reductase: ribD.
5-Amino-6-(1-D-ribitylamino)uracil + L-3,4-Dihydroxybutan-2-one 4-phosphate <=> 6,7-Dimethyl-8-(D-ribityl)lumazine. 5-Amino-6-(1-D-ribitylamino)uracil + L-3,4-Dihydroxybutan-2-one 4-phosphate <=> 6,7-Dimethyl-8-(D-ribityl)lumazine + 2 H2O + Orthophosphate (R04457, EC 2.5.1.78). Catalysed by 6,7-dimethyl-8-ribityllumazine synthase: ribE (AB8B22_04010).
Adenylyl-[sulfur-carrier protein] <=> Thiocarboxy-[sulfur-carrier protein]. [Enzyme]-S-sulfanylcysteine + Adenylyl-[sulfur-carrier protein] + Reduced acceptor <=> AMP + Thiocarboxy-[sulfur-carrier protein] + [Enzyme]-cysteine + Acceptor (R07461, EC 2.8.1.4). Catalysed by tRNA uracil 4-sulfurtransferase: thiI (AB8B22_03255).
ADP <=> dADP. dADP + Thioredoxin disulfide + H2O <=> Thioredoxin + ADP (R02017, EC 1.17.4.1). Catalysed by ribonucleoside-diphosphate reductase beta chain: nrdF (AB8B22_05925).
GDP <=> dGDP. dGDP + Thioredoxin disulfide + H2O <=> GDP + Thioredoxin (R02019, EC 1.17.4.1). Catalysed by ribonucleoside-diphosphate reductase beta chain: nrdF.
CDP <=> dCDP. dCDP + Thioredoxin disulfide + H2O <=> Thioredoxin + CDP (R02024, EC 1.17.4.1). Catalysed by ribonucleoside-diphosphate reductase beta chain: nrdF.
UDP <=> dUDP. dUDP + Thioredoxin disulfide + H2O <=> Thioredoxin + UDP (R02018, EC 1.17.4.1). Catalysed by ribonucleoside-diphosphate reductase beta chain: nrdF.
L-Leucine <=> 4-Methyl-2-oxopentanoate. L-Leucine + 2-Oxoglutarate <=> 4-Methyl-2-oxopentanoate + L-Glutamate (R01090, EC 2.6.1.42). Catalysed by branched-chain amino acid aminotransferase: AB8B22_00410.
N-Acetyl-L-glutamate <=> N-Acetyl-L-glutamate 5-phosphate. ATP + N-Acetyl-L-glutamate <=> ADP + N-Acetyl-L-glutamate 5-phosphate (R02649, EC 2.7.2.8). Catalysed by acetylglutamate kinase: argB (AB8B22_06745).
N-Acetyl-L-glutamate 5-phosphate <=> N-Acetyl-L-glutamate 5-semialdehyde. N-Acetyl-L-glutamate 5-semialdehyde + Orthophosphate + NADP+ <=> N-Acetyl-L-glutamate 5-phosphate + NADPH + H+ (R03443, EC 1.2.1.38). Catalysed by N-acetyl-gamma-glutamyl-phosphate reductase: argC (AB8B22_06755).
Anthraniloyl-CoA <=> 2-Methylquinolin-4-ol. Anthraniloyl-CoA + 2 Malonyl-CoA <=> 2-Methylquinolin-4-ol + 3 CO2 + 3 CoA (R12049, EC 2.3.1.-). Catalysed by acyl carrier protein: acpP (AB8B22_03820).
Indoleglycerol phosphate <=> Indole. Indoleglycerol phosphate <=> Indole + D-Glyceraldehyde 3-phosphate (R02340, EC 4.2.1.20). Catalysed by tryptophan synthase alpha chain: trpA.
Pantetheine 4'-phosphate <=> Dephospho-CoA. ATP + Pantetheine 4'-phosphate <=> Diphosphate + Dephospho-CoA (R03035, EC 2.7.7.3). Catalysed by pantetheine-phosphate adenylyltransferase: coaD (AB8B22_03835).
Acetyl phosphate <=> Acetyl-CoA. Acetyl-CoA + Orthophosphate <=> CoA + Acetyl phosphate (R00230, EC 2.3.1.8). Catalysed by phosphate acetyltransferase: pta (AB8B22_09850).
D-Glucose 1-phosphate <=> UDP-glucose. UTP + D-Glucose 1-phosphate <=> Diphosphate + UDP-glucose (R00289, EC 2.7.7.9). Catalysed by UTP--glucose-1-phosphate uridylyltransferase: galU (AB8B22_00230), galU (AB8B22_05065).
5,10-Methylenetetrahydrofolate <=> 5-Methyltetrahydrofolate. 5-Methyltetrahydrofolate + NAD+ <=> 5,10-Methylenetetrahydrofolate + NADH + H+ (R07168, EC 1.5.1.54). Catalysed by methylenetetrahydrofolate reductase (NADH): metF (AB8B22_01160).
(R)-5-Diphosphomevalonate <=> Isopentenyl diphosphate. ATP + (R)-5-Diphosphomevalonate <=> ADP + Orthophosphate + Isopentenyl diphosphate + CO2 (R01121, EC 4.1.1.33). Catalysed by diphosphomevalonate decarboxylase: mvaD (AB8B22_00670).
IMP <=> Inosine. IMP + H2O <=> Inosine + Orthophosphate (R01126, EC 3.1.3.5). Catalysed by 5'-nucleotidase / UDP-sugar diphosphatase: nadN.
AMP <=> Adenosine. AMP + H2O <=> Adenosine + Orthophosphate (R00183, EC 3.1.3.5). Catalysed by 5'-nucleotidase / UDP-sugar diphosphatase: nadN.
Inosine <=> Hypoxanthine. Inosine + Orthophosphate <=> Hypoxanthine + alpha-D-Ribose 1-phosphate (R01863, EC 2.4.2.1). Catalysed by purine-nucleoside phosphorylase: deoD.
Thiamin monophosphate <=> Thiamine. Thiamin monophosphate + H2O <=> Thiamine + Orthophosphate (R02135, EC 3.1.3.100). Catalysed by ribosome biogenesis GTPase / thiamine phosphate phosphatase: rsgA (AB8B22_08995).
Dethiobiotin <=> Biotin. Dethiobiotin + Sulfur donor + 2 S-Adenosyl-L-methionine + 2 e- + 2 H+ <=> Biotin + 2 L-Methionine + 2 5'-Deoxyadenosine (R01078, EC 2.8.1.6). Catalysed by biotin synthase: bioB (AB8B22_08795).
L-Threonine <=> 2-Oxobutanoate. L-Threonine <=> 2-Oxobutanoate + Ammonia (R00996, EC 4.3.1.19). Catalysed by threonine dehydratase: ilvA (AB8B22_07165).
dUMP <=> dTMP. dUMP + 5,10-Methylenetetrahydrofolate <=> Dihydrofolate + dTMP (R02101, EC 2.1.1.45). Catalysed by thymidylate synthase: thyA (AB8B22_04525).
L-Tyrosine <=> 3-(4-Hydroxyphenyl)pyruvate. L-Tyrosine + 2-Oxoglutarate <=> 3-(4-Hydroxyphenyl)pyruvate + L-Glutamate (R00734, EC 2.6.1.9). Catalysed by histidinol-phosphate aminotransferase: hisC.
O-Phospho-L-homoserine <=> L-Threonine. O-Phospho-L-homoserine + H2O <=> L-Threonine + Orthophosphate (R01466, EC 4.2.3.1). Catalysed by threonine synthase: thrC (AB8B22_05865).
Dephospho-CoA <=> CoA. ATP + Dephospho-CoA <=> ADP + CoA (R00130, EC 2.7.1.24). Catalysed by dephospho-CoA kinase: coaE (AB8B22_07615).
L-Serine <=> Pyruvate. L-Serine <=> Pyruvate + Ammonia (R00220, EC 4.3.1.19). Catalysed by threonine dehydratase: ilvA.
GDP-mannose <=> GDP-4-dehydro-6-deoxy-D-mannose. GDP-mannose <=> GDP-4-dehydro-6-deoxy-D-mannose + H2O (R00888, EC 4.2.1.47). Catalysed by GDPmannose 4,6-dehydratase: gmd (AB8B22_00170).
UMP <=> UDP. ATP + UMP <=> ADP + UDP (R00158, EC 2.7.4.22). Catalysed by uridylate kinase: pyrH (AB8B22_08900).
Sulfate <=> Adenylyl sulfate. ATP + Sulfate <=> Diphosphate + Adenylyl sulfate (R00529, EC 2.7.7.4). Catalysed by sulfate adenylyltransferase subunit 2: cysD (AB8B22_07810).
Sulfite <=> Hydrogen sulfide. Hydrogen sulfide + 3 NADP+ + 3 H2O <=> Sulfite + 3 NADPH + 3 H+ (R00858, EC 1.8.1.2). Catalysed by anaerobic sulfite reductase subunit C: asrC (AB8B22_05030); anaerobic sulfite reductase subunit A: asrA (AB8B22_05020); anaerobic sulfite reductase subunit B: asrB (AB8B22_05025).
(R)-2-Methylmalate <=> 2-Methylmaleate. (R)-2-Methylmalate <=> 2-Methylmaleate + H2O (R03896, EC 4.2.1.35). Catalysed by 3-isopropylmalate/(R)-2-methylmalate dehydratase small subunit: leuD (AB8B22_07045).
2-Methylmaleate <=> D-erythro-3-Methylmalate. 2-Methylmaleate + H2O <=> D-erythro-3-Methylmalate (R03898, EC 4.2.1.35). Catalysed by 3-isopropylmalate/(R)-2-methylmalate dehydratase small subunit: leuD.
D-erythro-3-Methylmalate <=> 2-Oxobutanoate. 2-Oxobutanoate + CO2 + NADH + H+ <=> D-erythro-3-Methylmalate + NAD+ (R00994, EC 1.1.1.85). Catalysed by 3-isopropylmalate dehydrogenase: leuB (AB8B22_07010).
UDP-alpha-D-galactose <=> UDP-glucose. UDP-glucose <=> UDP-alpha-D-galactose (R00291, EC 5.1.3.2). Catalysed by UDP-glucose 4-epimerase: galE (AB8B22_10110).
Adenylyl sulfate <=> Sulfite. AMP + Sulfite + FAD <=> Adenylyl sulfate + FADH2 (R08553, EC 1.8.99.2). Catalysed by adenylylsulfate reductase, subunit B: AB8B22_07800.
(S)-1-Pyrroline-5-carboxylate <=> L-Proline. L-Proline + NAD+ <=> (S)-1-Pyrroline-5-carboxylate + NADH + H+ (R01248, EC 1.5.1.2). Catalysed by pyrroline-5-carboxylate reductase: proC.
Sedoheptulose 7-phosphate <=> D-glycero-alpha-D-manno-Heptose 7-phosphate (R09769, EC 5.3.1.28). Catalysed by D-sedoheptulose 7-phosphate isomerase: gmhA.
3-Phospho-D-glycerate <=> 3-Phosphonooxypyruvate. 3-Phospho-D-glycerate + NAD+ <=> 3-Phosphonooxypyruvate + NADH + H+ (R01513, EC 1.1.1.95). Catalysed by D-3-phosphoglycerate dehydrogenase / 2-oxoglutarate reductase: serA (AB8B22_04910).
Phenylpyruvate <=> L-Phenylalanine. L-Phenylalanine + 2-Oxoglutarate <=> Phenylpyruvate + L-Glutamate (R00694, EC 2.6.1.9). Catalysed by histidinol-phosphate aminotransferase: hisC.
alpha-Isopropylmalate <=> 2-Isopropylmaleate + H2O (R03968, EC 4.2.1.33). Catalysed by 3-isopropylmalate/(R)-2-methylmalate dehydratase small subunit: leuD.
